One subsystem of EMBL GEMs Obesumbacterium proteus DSM 2777, a genome-scale metabolic model of Obesumbacterium proteus DSM 2777: 5 reactions and 8 genes.
The model file names no subsystems; reactions are grouped by the subsystem or pathway that their identifiers have in BiGG, VMH, KEGG or MetaCyc, so a group may be only a fragment of its pathway.

- H+ + D-Lactaldehyde + NADH ⇌ (R)-Propane-1,2-diol + NAD+ in the cytosol. Lacaldehyde reductase (R-propane-1,2-diol forming) (EC 1.1.1.77), encoded by WP_061552819.1.
- Dihydroxyacetone phosphate → Methylglyoxal + Phosphate in the cytosol. Methylglyoxal synthase (EC 4.2.3.3), encoded by XK97_RS06695 [WP_046457940_1] (can also be spontaneous).
- H+ + Methylglyoxal + NADPH → Acetol + NADP+ in the cytosol. Aldose reductase (methylglyoxal) (EC 1.1.1.-), encoded by WP_061553361.1 or WP_061554126.1 or WP_061555425.1.
- Reduced glutathione + Methylglyoxal → (R)-S-Lactoylglutathione in the cytosol. Lactoylglutathione lyase (EC 4.4.1.5), encoded by gloA [WP_046457053_1].
- H2O + (R)-S-Lactoylglutathione → Reduced glutathione + H+ + D-Lactate in the cytosol. Hydroxyacylglutathione hydrolase (EC 3.1.2.6), encoded by WP_061554237.1 or WP_061555097.1.

Genes: WP_061553361.1, WP_061554126.1, WP_061555425.1, WP_061554237.1, WP_061555097.1, WP_061552819.1, gloA, XK97_RS06695

Subsystem: Methylglyoxal Metabolism